One subsystem of Smeli (Unsaif/metabolic_modelling_advancements), a genome-scale metabolic model of Sinorhizobium meliloti 1021: 59 reactions and 37 genes.
The model file names no subsystems; reactions are grouped by the subsystem or pathway that their identifiers have in BiGG, VMH, KEGG or MetaCyc, so a group may be only a fragment of its pathway.

1. Acyl-CoA dehydrogenase (butanoyl-CoA), EC 1.3.99.3
   Butanoyl-CoA + FAD ⇌ Crotonoyl-CoA + FADH2  (cytosol)
   Genes: NP_384640.1 or NP_385411.1 or NP_437985.1

2. 3-hydroxyacyl-CoA dehydratase (3-hydroxybutanoyl-CoA), EC 4.2.1.55
   (S)-3-Hydroxybutanoyl-CoA ⇌ Crotonoyl-CoA + H2O  (cytosol)
   Genes: NP_384472.1 or NP_385351.1 or NP_386387.1 or NP_438091.1

3. Acyl-CoA dehydrogenase (hexanoyl-CoA), EC 1.3.99.3
   FAD + Hexanoyl-CoA (n-C6:0CoA) ⇌ FADH2 + Trans-Hex-2-enoyl-CoA  (cytosol)
   Genes: NP_384640.1 or NP_385411.1 or NP_437985.1

4. 3-hydroxyacyl-CoA dehydratase (3-hydroxyhexanoyl-CoA), EC 4.2.1.74
   (S)-3-Hydroxyhexanoyl-CoA ⇌ H2O + Trans-Hex-2-enoyl-CoA  (cytosol)
   Genes: NP_384472.1 or NP_385351.1 or NP_386387.1

5. Acyl-CoA dehydrogenase (octanoyl-CoA), EC 1.3.99.3
   FAD + Octanoyl-CoA (n-C8:0CoA) ⇌ FADH2 + Trans-Oct-2-enoyl-CoA  (cytosol)
   Genes: NP_384640.1 or NP_385411.1 or NP_437985.1

6. 3-hydroxyacyl-CoA dehydratase (3-hydroxyoctanoyl-CoA), EC 4.2.1.74
   (S)-3-Hydroxyoctanoyl-CoA ⇌ H2O + Trans-Oct-2-enoyl-CoA  (cytosol)
   Genes: NP_384472.1 or NP_385351.1 or NP_386387.1

7. Acyl-CoA dehydrogenase (dodecanoyl-CoA), EC 1.3.99.3
   Dodecanoyl-CoA (n-C12:0CoA) + FAD → Trans-Dodec-2-enoyl-CoA + FADH2  (cytosol)
   Genes: NP_384640.1 or NP_385411.1 or NP_437985.1

8. 3-hydroxyacyl-CoA dehydratase (3-hydroxydodecanoyl-CoA), EC 4.2.1.74
   (S)-3-Hydroxydodecanoyl-CoA ⇌ Trans-Dodec-2-enoyl-CoA + H2O  (cytosol)
   Genes: NP_384472.1 or NP_385351.1 or NP_386387.1

9. Acyl-CoA dehydrogenase (tetradecanoyl-CoA), EC 1.3.99.3
   FAD + Tetradecanoyl-CoA (n-C14:0CoA) ⇌ FADH2 + Trans-Tetradec-2-enoyl-CoA  (cytosol)
   Genes: NP_384640.1 or NP_385411.1 or NP_437985.1

10. 3-cis-2-trans-enoyl-CoA isomerase, EC 5.3.3.8
   Tetradecenoyl-CoA (n-C14:1CoA) ⇌ Trans-Tetradec-2-enoyl-CoA  (cytosol)
   Genes: NP_384522.1 or NP_385351.1 or NP_386387.1

11. 3-hydroxyacyl-CoA dehydratase (3-hydroxytetradecanoyl-CoA), EC 4.2.1.74
   (S)-3-Hydroxytetradecanoyl-CoA ⇌ H2O + Trans-Tetradec-2-enoyl-CoA  (cytosol)
   Genes: NP_384472.1 or NP_385351.1 or NP_386387.1

12. Acyl-CoA dehydrogenase (octadecanoyl-CoA)
   FAD + Stearoyl-CoA (n-C18:0CoA) ⇌ FADH2 + Trans-Octadec-2-enoyl-CoA  (cytosol)
   Genes: NP_384640.1 or NP_385411.1 or NP_437985.1

13. 3-cis-2-trans-enoyl-CoA isomerase, EC 5.3.3.8
   Octadecenoyl-CoA (n-C18:1CoA) ⇌ Trans-Octadec-2-enoyl-CoA  (cytosol)
   Genes: NP_384522.1 or NP_385351.1 or NP_386387.1

14. 3-hydroxyacyl-CoA dehydratase (3-hydroxyoctadecanoyl-CoA), EC 4.2.1.134
   (S)-3-Hydroxyoctadecanoyl-CoA ⇌ H2O + Trans-Octadec-2-enoyl-CoA  (cytosol)
   Genes: NP_385351.1 or NP_386387.1

15. 3-cis-2-trans-enoyl-CoA isomerase, EC 5.3.3.8
   Hexadecenoyl-CoA (n-C16:1CoA) ⇌ Trans-Hexadec-2-enoyl-CoA  (cytosol)
   Genes: NP_384522.1 or NP_385351.1 or NP_386387.1

16. Acyl-CoA dehydrogenase (hexadecanoyl-CoA), EC 1.3.99.3
   FAD + Palmitoyl-CoA (n-C16:0CoA) ⇌ FADH2 + Trans-Hexadec-2-enoyl-CoA  (cytosol)
   Genes: NP_384640.1 or NP_385411.1 or NP_437985.1

17. 3-hydroxyacyl-CoA dehydratase (3-hydroxyhexadecanoyl-CoA), EC 4.2.1.74
   (S)-3-Hydroxyhexadecanoyl-CoA ⇌ H2O + Trans-Hexadec-2-enoyl-CoA  (cytosol)
   Genes: NP_384472.1 or NP_385351.1 or NP_386387.1

18. Acetyl-CoA C-acetyltransferase, EC 2.3.1.9
   2 Acetyl-CoA ⇌ Acetoacetyl-CoA + CoA  (cytosol)
   Genes: NP_384639.1 or NP_384992.1 or NP_385796.1 or NP_387368.1 or NP_438041.1

19. 3-hydroxyacyl-CoA dehydrogenase (acetoacetyl-CoA), EC 1.1.1.35
   Acetoacetyl-CoA + H+ + NADH ⇌ (S)-3-Hydroxybutanoyl-CoA + NAD+  (cytosol)
   Genes: NP_386356.1 or NP_386751.1

20. 3-hydroxyacyl-CoA dehydrogenase (acetoacetyl-CoA), EC 1.1.1.35
   (S)-3-Hydroxybutanoyl-CoA + NAD+ → Acetoacetyl-CoA + H+ + NADH  (cytosol)
   Genes: NP_384522.1 or NP_436038.1 or NP_438091.1

21. 3-ketoacyl-CoA thiolase, EC 2.3.1.9
   Acetoacetyl-CoA + CoA → 2 Acetyl-CoA  (cytosol)
   Genes: NP_436037.1

22. Acetyl-CoA C-acyltransferase (butanoyl-CoA) (r), EC 2.3.1.9
   Acetyl-CoA + Butanoyl-CoA ⇌ 3-Oxohexanoyl-CoA + CoA  (cytosol)
   Genes: NP_384639.1 or NP_384992.1

23. 3-hydroxyacyl-CoA dehydrogenase (3-oxohexanoyl-CoA), EC 1.1.1.35
   3-Oxohexanoyl-CoA + H+ + NADH ⇌ (S)-3-Hydroxyhexanoyl-CoA + NAD+  (cytosol)
   Genes: NP_386356.1 or NP_386751.1

24. 3-hydroxyacyl-CoA dehydrogenase (3-oxohexanoyl-CoA), EC 1.1.1.35
   (S)-3-Hydroxyhexanoyl-CoA + NAD+ → 3-Oxohexanoyl-CoA + H+ + NADH  (cytosol)
   Genes: NP_384522.1 or NP_436038.1

25. Acetyl-CoA C-acyltransferase (hexanoyl-CoA) (r), EC 2.3.1.9
   Acetyl-CoA + Hexanoyl-CoA (n-C6:0CoA) ⇌ 3-Oxooctanoyl-CoA + CoA  (cytosol)
   Genes: NP_384639.1 or NP_384992.1

26. 3-hydroxyacyl-CoA dehydrogenase (3-oxooctanoyl-CoA), EC 1.1.1.35
   3-Oxooctanoyl-CoA + H+ + NADH ⇌ (S)-3-Hydroxyoctanoyl-CoA + NAD+  (cytosol)
   Genes: NP_386356.1 or NP_386751.1

27. 3-hydroxyacyl-CoA dehydrogenase (3-oxooctanoyl-CoA), EC 1.1.1.35
   (S)-3-Hydroxyoctanoyl-CoA + NAD+ → 3-Oxooctanoyl-CoA + H+ + NADH  (cytosol)
   Genes: NP_384522.1 or NP_436038.1

28. Acetyl-CoA C-acyltransferase (octanoyl-CoA) (r), EC 2.3.1.9
   Acetyl-CoA + Octanoyl-CoA (n-C8:0CoA) ⇌ 3-Oxodecanoyl-CoA + CoA  (cytosol)
   Genes: NP_384639.1 or NP_384992.1

29. 3-hydroxyacyl-CoA dehydrogenase (3-oxodecanoyl-CoA), EC 1.1.1.35
   3-Oxodecanoyl-CoA + H+ + NADH ⇌ (S)-3-Hydroxydecanoyl-CoA + NAD+  (cytosol)
   Genes: NP_386356.1 or NP_386751.1

30. 3-hydroxyacyl-CoA dehydratase (3-hydroxydecanoyl-CoA), EC 4.2.1.74
   (S)-3-Hydroxydecanoyl-CoA ⇌ Trans-Dec-2-enoyl-CoA + H2O  (cytosol)
   Genes: NP_384472.1 or NP_385351.1 or NP_386387.1

31. Acyl-CoA dehydrogenase (decanoyl-CoA), EC 1.3.99.3
   Decanoyl-CoA (n-C10:0CoA) + FAD ⇌ Trans-Dec-2-enoyl-CoA + FADH2  (cytosol)
   Genes: NP_384640.1 or NP_385411.1 or NP_437985.1

32. 3-hydroxyacyl-CoA dehydrogenase (3-oxodecanoyl-CoA), EC 1.1.1.35
   (S)-3-Hydroxydecanoyl-CoA + NAD+ → 3-Oxodecanoyl-CoA + H+ + NADH  (cytosol)
   Genes: NP_384522.1 or NP_436038.1

33. Acetyl-CoA C-acyltransferase (dodecanoyl-CoA) (r), EC 2.3.1.9
   Acetyl-CoA + Dodecanoyl-CoA (n-C12:0CoA) ⇌ 3-Oxotetradecanoyl-CoA + CoA  (cytosol)
   Genes: NP_384639.1 or NP_384992.1

34. 3-hydroxyacyl-CoA dehydrogenase (3-oxotetradecanoyl-CoA), EC 1.1.1.35
   3-Oxotetradecanoyl-CoA + H+ + NADH ⇌ (S)-3-Hydroxytetradecanoyl-CoA + NAD+  (cytosol)
   Genes: NP_386356.1 or NP_386751.1

35. 3-hydroxyacyl-CoA dehydrogenase (3-oxotetradecanoyl-CoA), EC 1.1.1.35
   (S)-3-Hydroxytetradecanoyl-CoA + NAD+ → 3-Oxotetradecanoyl-CoA + H+ + NADH  (cytosol)
   Genes: NP_384522.1 or NP_436038.1

36. Acetyl-CoA C-acyltransferase (tetradecanoyl-CoA) (r), EC 2.3.1.9
   Acetyl-CoA + Tetradecanoyl-CoA (n-C14:0CoA) ⇌ 3-Oxohexadecanoyl-CoA + CoA  (cytosol)
   Genes: NP_384639.1 or NP_384992.1

37. 3-hydroxyacyl-CoA dehydrogenase (3-oxohexadecanoyl-CoA), EC 1.1.1.35
   3-Oxohexadecanoyl-CoA + H+ + NADH ⇌ (S)-3-Hydroxyhexadecanoyl-CoA + NAD+  (cytosol)
   Genes: NP_386356.1 or NP_386751.1

38. 3-hydroxyacyl-CoA dehydrogenase (3-oxohexadecanoyl-CoA), EC 1.1.1.35
   (S)-3-Hydroxyhexadecanoyl-CoA + NAD+ → 3-Oxohexadecanoyl-CoA + H+ + NADH  (cytosol)
   Genes: NP_384522.1 or NP_436038.1

39. Acetyl-CoA acyltransferase (hexadecanoyl-CoA), (r)
   3-Oxooctadecanoyl-CoA + CoA ⇌ Acetyl-CoA + Palmitoyl-CoA (n-C16:0CoA)  (cytosol)
   Genes: NP_384639.1

40. Acetyl-CoA carboxylase, EC 6.4.1.2
   Acetyl-CoA + ATP + Bicarbonate → ADP + H+ + Malonyl-CoA + Phosphate  (cytosol)
   Genes: NP_384136.1 and NP_385425.3 and NP_385426.1 and NP_386788.1

41. Malonyl-CoA-ACP transacylase, EC 2.3.1.86
   Acyl carrier protein + Malonyl-CoA ⇌ CoA + Malonyl-[acyl-carrier protein]  (cytosol)
   Genes: NP_385247.1 or (NP_385247.1 and NP_385249.1)

42. Fatty acid biosynthesis (n-C12:0)
   Acetoacetyl-ACP + 14 H+ + 4 Malonyl-[acyl-carrier protein] + 10 NADPH → 4 Acyl carrier protein + 4 CO2 + Dodecanoyl-ACP (n-C12:0ACP) + 5 H2O + 10 NADP+  (cytosol)
   Genes: (NP_384352.1 and NP_384353.1 and NP_384354.1 and NP_385248.1) or (NP_384352.1 and NP_384353.1 and NP_385248.1 and NP_386047.1) or (NP_384352.1 and NP_384354.1 and NP_385248.1 and NP_385250.1) or (NP_384352.1 and NP_385248.1 and NP_385250.1 and NP_386047.1)

43. Acetyl-CoA ACP transacylase, EC 2.3.1.86
   Acyl carrier protein + Acetyl-CoA ⇌ Acetyl-ACP + CoA  (cytosol)
   Genes: NP_384353.1 or NP_385250.1 or NP_385329.1 or NP_386046.1 or (NP_385249.1 and NP_385329.1)

44. Beta-ketoacyl-ACP synthase, EC 2.3.1.86
   Acetyl-ACP + H+ + Malonyl-[acyl-carrier protein] → Acyl carrier protein + Acetoacetyl-ACP + CO2  (cytosol)
   Genes: NP_384353.1 or NP_385250.1 or NP_385329.1 or NP_386045.1 or NP_386046.1 or NP_435712.1

45. Fatty acid biosynthesis (n-C14:0)
   Acetoacetyl-ACP + 17 H+ + 5 Malonyl-[acyl-carrier protein] + 12 NADPH → 5 Acyl carrier protein + 5 CO2 + 6 H2O + Myristoyl-ACP (n-C14:0ACP) + 12 NADP+  (cytosol)
   Genes: (NP_384352.1 and NP_384353.1 and NP_384354.1 and NP_385248.1) or (NP_384352.1 and NP_384353.1 and NP_385248.1 and NP_386047.1) or (NP_384352.1 and NP_384354.1 and NP_385248.1 and NP_385250.1) or (NP_384352.1 and NP_385248.1 and NP_385250.1 and NP_386047.1) or (NP_385004.1 and NP_385610.1 and NP_385794.1 and NP_386045.1)

46. Fatty acid biosynthesis (n-C14:1)
   Acetoacetyl-ACP + 16 H+ + 5 Malonyl-[acyl-carrier protein] + 11 NADPH → 5 Acyl carrier protein + 5 CO2 + 6 H2O + 11 NADP+ + Cis-tetradec-7-enoyl-[acyl-carrier protein] (n-C14:1)  (cytosol)
   Genes: NP_384352.1 and NP_384353.1 and NP_384354.1 and NP_385248.1 and NP_386047.1

47. Fatty acid biosynthesis (n-C16:0)
   Acetoacetyl-ACP + 20 H+ + 6 Malonyl-[acyl-carrier protein] + 14 NADPH → 6 Acyl carrier protein + 6 CO2 + 7 H2O + 14 NADP+ + Palmitoyl-ACP (n-C16:0ACP)  (cytosol)
   Genes: (NP_384352.1 and NP_384353.1 and NP_384354.1 and NP_385248.1) or (NP_384352.1 and NP_384353.1 and NP_385248.1 and NP_386047.1) or (NP_384352.1 and NP_384354.1 and NP_385248.1 and NP_385250.1) or (NP_384352.1 and NP_385248.1 and NP_385250.1 and NP_386047.1) or (NP_385004.1 and NP_385610.1 and NP_385794.1 and NP_386045.1)

48. Fatty acid biosynthesis (n-C16:1)
   Acetoacetyl-ACP + 19 H+ + 6 Malonyl-[acyl-carrier protein] + 13 NADPH → 6 Acyl carrier protein + 6 CO2 + 7 H2O + Cis-hexadec-9-enoyl-[acyl-carrier protein] (n-C16:1) + 13 NADP+  (cytosol)
   Genes: NP_384352.1 and NP_384353.1 and NP_384354.1 and NP_385248.1 and NP_386047.1

49. Fatty acid biosynthesis (n-C18:1)
   Acetoacetyl-ACP + 22 H+ + 7 Malonyl-[acyl-carrier protein] + 15 NADPH → 7 Acyl carrier protein + 7 CO2 + 8 H2O + 15 NADP+ + Cis-octadec-11-enoyl-[acyl-carrier protein] (n-C18:1)  (cytosol)
   Genes: (NP_385004.1 and NP_385610.1 and NP_385794.1 and NP_386045.1) or (NP_384352.1 and NP_384353.1 and NP_384354.1 and NP_385248.1 and NP_385250.1 and NP_386047.1)

50. 3-hydroxy-myristoyl-ACP synthesis
   Dodecanoyl-ACP (n-C12:0ACP) + 2 H+ + Malonyl-[acyl-carrier protein] + NADPH → (R)-3-Hydroxytetradecanoyl-[acyl-carrier protein] + Acyl carrier protein + CO2 + NADP+  (cytosol)
   Genes: (NP_384353.1 and NP_385248.1) or (NP_385248.1 and NP_385250.1)

51. Beta-ketoacyl-ACP synthase (2), EC 2.3.1.180
   Acetyl-CoA + H+ + Malonyl-[acyl-carrier protein] → Acetoacetyl-ACP + CO2 + CoA  (cytosol)
   Genes: NP_385250.1 or NP_385329.1

52. Malonyl-ACP decarboxylase, EC 4.1.1.87
   H+ + Malonyl-[acyl-carrier protein] → Acetyl-ACP + CO2  (cytosol)
   Genes: NP_384353.1 or NP_385250.1 or NP_385329.1 or NP_435712.1

53. Acetyl-CoA C-acyltransferase (decanoyl-CoA) (r), EC 2.3.1.9
   3-Oxododecanoyl-CoA + CoA → Acetyl-CoA + Decanoyl-CoA (n-C10:0CoA)  (cytosol)
   Genes: NP_384639.1 or NP_384992.1

54. CDP-Diacylglycerol pyrophostatase (Ecoli)
   H2O + 0.02 CDPdiacylglycerol (E coli) → CMP + 2 H+ + 0.02 Phosphatidate (E.coli)  (cytosol)

55. CDP-Diacylglycerol synthetase (Ecoli)
   CTP + H+ + 0.02 Phosphatidate (E.coli) ⇌ Diphosphate + 0.02 CDPdiacylglycerol (E coli)  (cytosol)
   Genes: NP_385606.1

56. 3-hydroxyacyl-CoA dehydrogenase (3-oxododecanoyl-CoA), EC 1.1.1.35
   3-Oxododecanoyl-CoA + H+ + NADH ⇌ (S)-3-Hydroxydodecanoyl-CoA + NAD+  (cytosol)
   Genes: NP_386356.1 or NP_386751.1

57. 3-hydroxyacyl-CoA dehydrogenase (3-oxododecanoyl-CoA), EC 1.1.1.35
   (S)-3-Hydroxydodecanoyl-CoA + NAD+ → 3-Oxododecanoyl-CoA + H+ + NADH  (cytosol)
   Genes: NP_384522.1 or NP_436038.1

58. 3-hydroxyacyl-CoA dehydrogenase (3-oxooctadecanoyl-CoA), peroxisomal, EC 1.1.1.35
   3-Oxooctadecanoyl-CoA + H+ + NADH ⇌ (S)-3-Hydroxyoctadecanoyl-CoA + NAD+  (cytosol)
   Genes: NP_386356.1 or NP_386751.1

59. 3-hydroxyacyl-CoA dehydrogenase (3-oxooctadecanoyl-CoA), EC 1.1.1.35
   (S)-3-Hydroxyoctadecanoyl-CoA + NAD+ → 3-Oxooctadecanoyl-CoA + H+ + NADH  (cytosol)
   Genes: NP_384522.1

Subsystem: Membrane Lipid Metabolism